Biosynthesis of secondary metabolites - Burkholderia aenigmatica (part 3 of 3)
KEGG pathway baen01110
Organism: Burkholderia aenigmatica (Prokaryotes > Bacteria > Betaproteobacteria > Burkholderia)
The steps and any description are KEGG's general ones. This genome's genes are matched to them by orthology.

Further reactions
* N-Acetyl-L-glutamate 5-semialdehyde <=> N-Acetyl-L-glutamate 5-phosphate. N-Acetyl-L-glutamate 5-semialdehyde + Orthophosphate + NADP+ <=> N-Acetyl-L-glutamate 5-phosphate + NADPH + H+ (R03443, EC 1.2.1.38). Catalysed by N-acetyl-gamma-glutamyl-phosphate reductase: argC (L3V59_01230), argC (L3V59_29390).
* L-Ornithine <=> Putrescine. L-Ornithine <=> Putrescine + CO2 (R00670, EC 4.1.1.17). Catalysed by ornithine decarboxylase: L3V59_18330.
* S-Adenosylmethioninamine + Putrescine <=> Spermidine. S-Adenosylmethioninamine + Putrescine <=> 5'-Methylthioadenosine + Spermidine (R01920, EC 2.5.1.16). Catalysed by spermidine synthase: speE (L3V59_03005), L3V59_24845, L3V59_35155.
* L-Ornithine <=> L-Proline. L-Ornithine <=> L-Proline + Ammonia (R00671, EC 4.3.1.12). Catalysed by ornithine cyclodeaminase: L3V59_30470, L3V59_32700.
* sn-Glycerol 3-phosphate <=> Glycerone phosphate. sn-Glycerol 3-phosphate + NAD+ <=> Glycerone phosphate + NADH + H+ (R00842, EC 1.1.1.94). Catalysed by glycerol-3-phosphate dehydrogenase (NAD(P)+): L3V59_16380.
* sn-Glycerol 3-phosphate <=> Glycerone phosphate. sn-Glycerol 3-phosphate + NADP+ <=> Glycerone phosphate + NADPH + H+ (R00844, EC 1.1.1.94). Catalysed by glycerol-3-phosphate dehydrogenase (NAD(P)+): L3V59_16380.
* sn-Glycerol 3-phosphate <=> Glycerone phosphate. sn-Glycerol 3-phosphate + FAD <=> Glycerone phosphate + FADH2 (R00848, EC 1.1.5.3). Catalysed by glycerol-3-phosphate dehydrogenase: glpD (L3V59_15405); glycerol-3-phosphate dehydrogenase subunit C: L3V59_34035.
* sn-Glycerol 3-phosphate <=> 1-Acyl-sn-glycerol 3-phosphate. Acyl phosphate + sn-Glycerol 3-phosphate <=> 1-Acyl-sn-glycerol 3-phosphate + Orthophosphate (R12241, EC 2.3.1.275). Catalysed by acyl phosphate:glycerol-3-phosphate acyltransferase: plsY (L3V59_14735).
* D-Ribulose 5-phosphate <=> D-Xylulose 5-phosphate (R01529, EC 5.1.3.1). Catalysed by ribulose-phosphate 3-epimerase: rpe (L3V59_02470).
* 2-Polyprenyl-6-methoxyphenol <=> 2-Polyprenyl-6-methoxy-1,4-benzoquinone. 2-Polyprenyl-6-methoxyphenol + Oxygen <=> 2-Polyprenyl-6-methoxy-1,4-benzoquinone + H2O (R08773, EC 1.14.13.-). Catalysed by 2-octaprenyl-6-methoxyphenol hydroxylase: L3V59_03310.
* 2-Polyprenyl-6-methoxy-1,4-benzoquinone <=> 2-Polyprenyl-3-methyl-6-methoxy-1,4-benzoquinone. 2-Polyprenyl-6-methoxy-1,4-benzoquinone + S-Adenosyl-L-methionine <=> 2-Polyprenyl-3-methyl-6-methoxy-1,4-benzoquinone + S-Adenosyl-L-homocysteine (R08774). Catalysed by demethylmenaquinone methyltransferase / 2-methoxy-6-polyprenyl-1,4-benzoquinol methylase: ubiE.
* 2-Polyprenyl-3-methyl-6-methoxy-1,4-benzoquinone <=> 2-Polyprenyl-3-methyl-5-hydroxy-6-methoxy-1,4-benzoquinone. 2-Polyprenyl-3-methyl-6-methoxy-1,4-benzoquinone + Reduced acceptor + Oxygen <=> 2-Polyprenyl-3-methyl-5-hydroxy-6-methoxy-1,4-benzoquinone + Acceptor + H2O (R08775, EC 1.14.13.-). Catalysed by 3-demethoxyubiquinol 3-hydroxylase: coq7.
* D-Fructose 1,6-bisphosphate <=> Glycerone phosphate + D-Glyceraldehyde 3-phosphate (R01068, EC 4.1.2.13). Catalysed by fructose-bisphosphate aldolase, class I: L3V59_26225; fructose-bisphosphate aldolase, class II: fba (L3V59_15085).
* D-Glyceraldehyde 3-phosphate <=> Glycerone phosphate (R01015, EC 5.3.1.1). Catalysed by triosephosphate isomerase (TIM): tpiA (L3V59_13200).
* D-Glyceraldehyde 3-phosphate <=> 3-Phospho-D-glyceroyl phosphate. D-Glyceraldehyde 3-phosphate + Orthophosphate + NAD+ <=> 3-Phospho-D-glyceroyl phosphate + NADH + H+ (R01061, EC 1.2.1.12). Catalysed by glyceraldehyde 3-phosphate dehydrogenase (phosphorylating): gap (L3V59_03015).
* D-Glyceraldehyde 3-phosphate + D-Fructose 6-phosphate <=> D-Erythrose 4-phosphate + D-Xylulose 5-phosphate. D-Fructose 6-phosphate + D-Glyceraldehyde 3-phosphate <=> D-Erythrose 4-phosphate + D-Xylulose 5-phosphate (R01067, EC 2.2.1.1). Catalysed by transketolase: tkt (L3V59_03010).
* D-Glyceraldehyde 3-phosphate + Sedoheptulose 7-phosphate <=> D-Xylulose 5-phosphate + D-Ribose 5-phosphate. Sedoheptulose 7-phosphate + D-Glyceraldehyde 3-phosphate <=> D-Ribose 5-phosphate + D-Xylulose 5-phosphate (R01641, EC 2.2.1.1). Catalysed by transketolase: tkt.
* D-Ribose 5-phosphate <=> 5-Phospho-alpha-D-ribose 1-diphosphate. ATP + D-Ribose 5-phosphate <=> AMP + 5-Phospho-alpha-D-ribose 1-diphosphate (R01049, EC 2.7.6.1). Catalysed by ribose-phosphate pyrophosphokinase: L3V59_16120.
* D-Ribose 5-phosphate <=> D-Ribulose 5-phosphate (R01056, EC 5.3.1.6). Catalysed by ribose 5-phosphate isomerase A: rpiA (L3V59_08455).
* D-Glyceraldehyde 3-phosphate + Sedoheptulose 7-phosphate <=> D-Erythrose 4-phosphate + D-Fructose 6-phosphate. Sedoheptulose 7-phosphate + D-Glyceraldehyde 3-phosphate <=> D-Erythrose 4-phosphate + D-Fructose 6-phosphate (R08575, EC 2.2.1.2). Catalysed by transaldolase: tal (L3V59_13660).
* D-Fructose 6-phosphate <=> D-Fructose 1,6-bisphosphate. D-Fructose 1,6-bisphosphate + H2O <=> D-Fructose 6-phosphate + Orthophosphate (R00762, EC 3.1.3.11). Catalysed by fructose-1,6-bisphosphatase I: L3V59_05025.
* L-2-Aminoadipate <=> 2-Oxoadipate. L-2-Aminoadipate + 2-Oxoglutarate <=> 2-Oxoadipate + L-Glutamate (R01939, EC 2.6.1.39). Catalysed by 2-aminoadipate transaminase: L3V59_32095.
* 2-Oxoadipate <=> Glutaryl-CoA. 2-Oxoadipate + CoA + NAD+ <=> Glutaryl-CoA + CO2 + NADH + H+ (R01933, EC 1.2.1.-). Catalysed by dihydrolipoyl dehydrogenase: lpdA; 2-oxoglutarate dehydrogenase E2 component (dihydrolipoamide succinyltransferase): odhB.
* Glutaryl-CoA <=> Crotonoyl-CoA. Glutaryl-CoA + Electron-transferring flavoprotein <=> Crotonoyl-CoA + Reduced electron-transferring flavoprotein + CO2 (R02488, EC 1.3.8.6). Catalysed by glutaryl-CoA dehydrogenase: L3V59_03975, L3V59_29790.
* Indole <=> L-Tryptophan. L-Serine + Indole <=> L-Tryptophan + H2O (R00674, EC 4.2.1.20). Catalysed by tryptophan synthase alpha chain: trpA; tryptophan synthase beta chain: trpB.
* S-Adenosyl-L-methionine <=> S-Adenosylmethioninamine. S-Adenosyl-L-methionine + H+ <=> S-Adenosylmethioninamine + CO2 (R00178, EC 4.1.1.50). Catalysed by S-adenosylmethionine decarboxylase: speD (L3V59_24820).
* L-Arginine <=> Urea + L-Ornithine. L-Arginine + H2O <=> L-Ornithine + Urea (R00551, EC 3.5.3.1). Catalysed by arginase: L3V59_01130.
* L-Arginine <=> Agmatine. L-Arginine <=> Agmatine + CO2 (R00566, EC 4.1.1.19). Catalysed by arginine decarboxylase: L3V59_14095, L3V59_18335.
* Agmatine <=> Putrescine. Agmatine + H2O <=> Putrescine + Urea (R01157, EC 3.5.3.11). Catalysed by agmatinase: speB (L3V59_06705), L3V59_16460, speB (L3V59_23305).
* Agmatine <=> N-Carbamoylputrescine. Agmatine + H2O <=> N-Carbamoylputrescine + Ammonia (R01416, EC 3.5.3.12). Catalysed by agmatine deiminase: L3V59_08805, L3V59_08820, L3V59_08825.
* Prephenate <=> 3-(4-Hydroxyphenyl)pyruvate. Prephenate + NAD+ <=> 3-(4-Hydroxyphenyl)pyruvate + CO2 + NADH + H+ (R01728, EC 1.3.1.12). Catalysed by prephenate dehydrogenase: L3V59_05185.
* Isocitrate <=> Oxalosuccinate. Isocitrate + NADP+ <=> Oxalosuccinate + NADPH + H+ (R01899, EC 1.1.1.42). Catalysed by isocitrate dehydrogenase: L3V59_14570, icd (L3V59_14575).
* Oxalosuccinate <=> 2-Oxoglutarate. Oxalosuccinate <=> 2-Oxoglutarate + CO2 (R00268, EC 1.1.1.42). Catalysed by isocitrate dehydrogenase: L3V59_14570, icd.
* (S)-Malate <=> Oxaloacetate. (S)-Malate + Quinone <=> Oxaloacetate + Hydroquinone (R00361, EC 1.1.5.4). Catalysed by malate dehydrogenase (quinone): mqo (L3V59_30450).
* (S)-Malate <=> Fumarate. (S)-Malate <=> Fumarate + H2O (R01082, EC 4.2.1.2). Catalysed by fumarate hydratase, class I: L3V59_12620; fumarate hydratase, class II: fumC (L3V59_05420).
* D-Glucose 1-phosphate <=> alpha-D-Glucose 6-phosphate (R00959, EC 5.4.2.2). Catalysed by phosphomannomutase / phosphoglucomutase: L3V59_04375.
* alpha-D-Glucose 6-phosphate <=> beta-D-Glucose 6-phosphate (R02739, EC 5.3.1.9). Catalysed by glucose-6-phosphate isomerase: pgi (L3V59_10940).
* beta-D-Glucose 6-phosphate <=> D-Glucono-1,5-lactone 6-phosphate. beta-D-Glucose 6-phosphate + NADP+ <=> D-Glucono-1,5-lactone 6-phosphate + NADPH + H+ (R02736, EC 1.1.1.363, 1.1.1.49). Catalysed by glucose-6-phosphate 1-dehydrogenase: zwf (L3V59_04725), zwf (L3V59_27975).
* D-Glucono-1,5-lactone 6-phosphate <=> 6-Phospho-D-gluconate. D-Glucono-1,5-lactone 6-phosphate + H2O <=> 6-Phospho-D-gluconate (R02035, EC 3.1.1.31). Catalysed by 6-phosphogluconolactonase: pgl (L3V59_04720); 6-phosphogluconolactonase: L3V59_12520, L3V59_13595, L3V59_39525.
* 6-Phospho-D-gluconate <=> D-Ribulose 5-phosphate. 6-Phospho-D-gluconate + NADP+ <=> D-Ribulose 5-phosphate + CO2 + NADPH + H+ (R01528, EC 1.1.1.44). Catalysed by 6-phosphogluconate dehydrogenase: gndA (L3V59_34490).
* 6-Phospho-D-gluconate <=> D-Ribulose 5-phosphate. 6-Phospho-D-gluconate + NAD+ <=> D-Ribulose 5-phosphate + CO2 + NADH + H+ (R10221, EC 1.1.1.343). Catalysed by 6-phosphogluconate dehydrogenase: gndA.
* beta-D-Glucose 6-phosphate <=> D-Glucono-1,5-lactone 6-phosphate. beta-D-Glucose 6-phosphate + NAD+ <=> D-Glucono-1,5-lactone 6-phosphate + NADH + H+ (R10907, EC 1.1.1.363). Catalysed by glucose-6-phosphate 1-dehydrogenase: zwf.
* alpha-D-Glucose 6-phosphate <=> beta-D-Fructose 6-phosphate (R02740, EC 5.3.1.9). Catalysed by glucose-6-phosphate isomerase: pgi.
* alpha-D-Glucose 6-phosphate <=> D-Fructose 6-phosphate (R13199, EC 5.3.1.9). Catalysed by glucose-6-phosphate isomerase: pgi.
* D-Glucose 1-phosphate <=> D-Glucose 6-phosphate (R08639, EC 5.4.2.2). Catalysed by phosphomannomutase / phosphoglucomutase: L3V59_04375.
* D-Glucose 6-phosphate <=> D-Glucose. ATP + D-Glucose <=> ADP + D-Glucose 6-phosphate (R00299, EC 2.7.1.2). Catalysed by glucokinase: L3V59_04715.
* D-Glucose <=> D-Glucono-1,5-lactone. D-Glucose + Quinone <=> D-Glucono-1,5-lactone + Hydroquinone (R00305, EC 1.1.5.9). Catalysed by glucose dehydrogenase: L3V59_22560.
* D-Gluconic acid <=> 6-Phospho-D-gluconate. ATP + D-Gluconic acid <=> ADP + 6-Phospho-D-gluconate (R01737, EC 2.7.1.12). Catalysed by gluconokinase: L3V59_03145.
* D-Glucose 6-phosphate <=> D-Fructose 6-phosphate (R00771, EC 5.3.1.9). Catalysed by glucose-6-phosphate isomerase: pgi.
* 1D-myo-Inositol 3-phosphate <=> myo-Inositol. 1D-myo-Inositol 3-phosphate + H2O <=> myo-Inositol + Orthophosphate (R01187, EC 3.1.3.25). Catalysed by myo-inositol-1(or 4)-monophosphatase: L3V59_11935.
* myo-Inositol <=> 2,4,6/3,5-Pentahydroxycyclohexanone. myo-Inositol + NAD+ <=> 2,4,6/3,5-Pentahydroxycyclohexanone + NADH + H+ (R01183, EC 1.1.1.18). Catalysed by myo-inositol 2-dehydrogenase / D-chiro-inositol 1-dehydrogenase: L3V59_07790, iolG (L3V59_15450).
* alpha,alpha-Trehalose <=> D-Glucose. alpha,alpha-Trehalose + H2O <=> 2 D-Glucose (R00010, EC 3.2.1.28). Catalysed by alpha,alpha-trehalase: treA (L3V59_24655).
* L-Homoserine <=> O-Succinyl-L-homoserine. Succinyl-CoA + L-Homoserine <=> CoA + O-Succinyl-L-homoserine (R01777, EC 2.3.1.46). Catalysed by homoserine O-acetyltransferase/O-succinyltransferase: L3V59_17655.
* Succinate <=> Succinyl-CoA. ATP + Succinate + CoA <=> ADP + Orthophosphate + Succinyl-CoA (R00405, EC 6.2.1.5). Catalysed by succinyl-CoA synthetase alpha subunit: sucD (L3V59_15175); succinyl-CoA synthetase beta subunit: sucC (L3V59_15180).
* Succinate <=> Fumarate. Quinone + Succinate <=> Hydroquinone + Fumarate (R02164, EC 1.3.5.1). Catalysed by succinate dehydrogenase flavoprotein subunit: sdhA (L3V59_34645); succinate dehydrogenase iron-sulfur subunit: L3V59_34650, L3V59_43945; succinate dehydrogenase cytochrome b subunit: sdhC (L3V59_34635); succinate dehydrogenase membrane anchor subunit: sdhD (L3V59_34640).
* Succinate <=> Succinyl-CoA. Succinyl-CoA + Acetate <=> Acetyl-CoA + Succinate (R10343, EC 2.8.3.18). Catalysed by succinyl-CoA:acetate CoA-transferase: L3V59_19260.
* L-Threonine <=> Glycine. L-Threonine <=> Glycine + Acetaldehyde (R00751, EC 4.1.2.48). Catalysed by threonine aldolase: ltaE (L3V59_28305).
* L-Threonine <=> 2-Oxobutanoate. L-Threonine <=> 2-Oxobutanoate + Ammonia (R00996, EC 4.3.1.19). Catalysed by threonine dehydratase: L3V59_11170, ilvA, L3V59_38190; L-serine/L-threonine ammonia-lyase: L3V59_06760.
* Penicillin <=> Penicilloic acid. Penicillin + H2O <=> Penicilloic acid (R06363, EC 3.5.2.6). Catalysed by beta-lactamase class A: L3V59_25080.
* Fe-coproporphyrin III <=> Coproporphyrin III. Fe-coproporphyrin III + 2 H+ <=> Coproporphyrin III + Fe2+ (R11329, EC 4.99.1.9). Catalysed by protoporphyrin/coproporphyrin ferrochelatase: hemH.
* Aminofructose 6-phosphate <=> Iminoerythrose 4-phosphate. Aminofructose 6-phosphate + D-Ribose 5-phosphate <=> Iminoerythrose 4-phosphate + Sedoheptulose 7-phosphate (R06590, EC 2.2.1.1). Catalysed by transketolase: tkt.
* AMP <=> ADP. ATP + AMP <=> 2 ADP (R00127, EC 2.7.4.3). Catalysed by adenylate kinase: adk (L3V59_14690).
* IMP <=> 1-(5'-Phosphoribosyl)-5-formamido-4-imidazolecarboxamide. IMP + H2O <=> 1-(5'-Phosphoribosyl)-5-formamido-4-imidazolecarboxamide (R01127, EC 3.5.4.10). Catalysed by phosphoribosylaminoimidazolecarboxamide formyltransferase / IMP cyclohydrolase: purH (L3V59_03295).
* IMP <=> Xanthosine 5'-phosphate. IMP + NAD+ + H2O <=> Xanthosine 5'-phosphate + NADH + H+ (R01130, EC 1.1.1.205). Catalysed by IMP dehydrogenase: guaB (L3V59_11390).
* Xanthosine 5'-phosphate <=> Xanthine. Xanthosine 5'-phosphate + Diphosphate <=> Xanthine + 5-Phospho-alpha-D-ribose 1-diphosphate (R02142, EC 2.4.2.8). Catalysed by hypoxanthine phosphoribosyltransferase: L3V59_02765.
* Xanthosine 5'-phosphate <=> Xanthosine. Xanthosine 5'-phosphate + H2O <=> Xanthosine + Orthophosphate (R02719, EC 3.1.3.5). Catalysed by 5'/3'-nucleotidase: surE (L3V59_10345), surE (L3V59_30650).
* Xanthosine <=> Xanthine. Xanthosine + Orthophosphate <=> Xanthine + alpha-D-Ribose 1-phosphate (R02297, EC 2.4.2.1). Catalysed by purine/pyrimidine-nucleoside phosphorylase: L3V59_22520.
* L-Asparagine <=> L-Aspartate. L-Asparagine + H2O <=> L-Aspartate + Ammonia (R00485, EC 3.5.1.1). Catalysed by L-asparaginase: L3V59_10650; L-asparaginase / beta-aspartyl-peptidase: L3V59_19445.
* Sulfate <=> Adenylyl sulfate. ATP + Sulfate <=> Diphosphate + Adenylyl sulfate (R00529, EC 2.7.7.4). Catalysed by bifunctional enzyme CysN/CysC: cysN (L3V59_12505); sulfate adenylyltransferase subunit 1: L3V59_14300; sulfate adenylyltransferase subunit 2: cysD (L3V59_12500), cysD (L3V59_14305).
* L-Asparagine <=> L-Aspartate. ATP + L-Aspartate + L-Glutamine + H2O <=> AMP + Diphosphate + L-Asparagine + L-Glutamate (R00578, EC 6.3.5.4). Catalysed by asparagine synthase (glutamine-hydrolysing): L3V59_10055, asnB (L3V59_24620).
* N-Acetylornithine <=> L-Ornithine. N-Acetylornithine + H2O <=> Acetate + L-Ornithine (R00669, EC 3.5.1.16). Catalysed by acetylornithine deacetylase: argE (L3V59_11165), argE (L3V59_35440), argE (L3V59_42985).
* Ethanol <=> Acetaldehyde. Ethanol + NADP+ <=> Acetaldehyde + NADPH + H+ (R00746, EC 1.1.1.2). Catalysed by alcohol dehydrogenase (NADP+): L3V59_17680.
* Ethanol <=> Acetaldehyde. Ethanol + NAD+ <=> Acetaldehyde + NADH + H+ (R00754, EC 1.1.1.1). Catalysed by alcohol dehydrogenase: L3V59_31480; S-(hydroxymethyl)glutathione dehydrogenase / alcohol dehydrogenase: L3V59_05800, L3V59_14970; alcohol dehydrogenase, propanol-preferring: adhP (L3V59_21450), L3V59_41585.
* 5-Phosphoribosylamine <=> 5-Phospho-alpha-D-ribose 1-diphosphate. 5-Phosphoribosylamine + Diphosphate + L-Glutamate <=> L-Glutamine + 5-Phospho-alpha-D-ribose 1-diphosphate + H2O (R01072, EC 2.4.2.14). Catalysed by amidophosphoribosyltransferase: purF (L3V59_34810).
* L-Leucine <=> 4-Methyl-2-oxopentanoate. L-Leucine + 2-Oxoglutarate <=> 4-Methyl-2-oxopentanoate + L-Glutamate (R01090, EC 2.6.1.42). Catalysed by branched-chain amino acid aminotransferase: L3V59_15110.
* Butanoyl-CoA <=> Crotonoyl-CoA. Butanoyl-CoA + NAD+ <=> Crotonoyl-CoA + NADH + H+ (R01171, EC 1.3.1.44). Catalysed by enoyl-[acyl-carrier protein] reductase / trans-2-enoyl-CoA reductase (NAD+): fabV (L3V59_28200).
* Butanoyl-CoA <=> Crotonoyl-CoA. Butanoyl-CoA + FAD <=> FADH2 + Crotonoyl-CoA (R01175, EC 1.3.8.7). Catalysed by acyl-CoA dehydrogenase: L3V59_09090, L3V59_18835, L3V59_19815, L3V59_30085, L3V59_37665, L3V59_38290, L3V59_39005.
* Phenyllactate <=> Phenylpyruvate. Phenyllactate + NAD+ <=> Phenylpyruvate + NADH + H+ (R01370, EC 1.1.1.237). Catalysed by hydroxycarboxylate dehydrogenase B: L3V59_24980.
* Phenyllactate <=> Phenylpyruvate. Phenyllactate + NADP+ <=> Phenylpyruvate + NADPH + H+ (R01371, EC 1.1.1.237). Catalysed by hydroxycarboxylate dehydrogenase B: L3V59_24980.
* alpha-D-Glucose <=> beta-D-Glucose (R01602, EC 5.1.3.3). Catalysed by aldose 1-epimerase: L3V59_02935.
* beta-D-Glucose <=> beta-D-Glucose 6-phosphate. ATP + beta-D-Glucose <=> ADP + beta-D-Glucose 6-phosphate (R01600, EC 2.7.1.2). Catalysed by glucokinase: L3V59_04715.
* Apo-[acyl-carrier protein] <=> Acyl-carrier protein. CoA + Apo-[acyl-carrier protein] <=> Adenosine 3',5'-bisphosphate + Acyl-carrier protein (R01625, EC 2.7.8.7). Catalysed by holo-[acyl-carrier protein] synthase: acpS (L3V59_05665).
* alpha-D-Glucose <=> alpha-D-Glucose 6-phosphate. ATP + alpha-D-Glucose <=> ADP + alpha-D-Glucose 6-phosphate (R01786, EC 2.7.1.2). Catalysed by glucokinase: L3V59_04715.
* N-Acetylornithine <=> N-Acetyl-L-glutamate 5-semialdehyde. N-Acetylornithine + 2-Oxoglutarate <=> N-Acetyl-L-glutamate 5-semialdehyde + L-Glutamate (R02283, EC 2.6.1.11). Catalysed by acetylornithine/N-succinyldiaminopimelate aminotransferase: L3V59_14410.
* Prunasin <=> Mandelonitrile. Prunasin + H2O <=> Mandelonitrile + D-Glucose (R02558, EC 3.2.1.21). Catalysed by beta-glucosidase: L3V59_14000, L3V59_19710; beta-glucosidase: L3V59_16845.
* (R,R)-Butane-2,3-diol <=> (R)-Acetoin. (R,R)-Butane-2,3-diol + NAD+ <=> (R)-Acetoin + NADH + H+ (R02946, EC 1.1.1.4). Catalysed by (R,R)-butanediol dehydrogenase / meso-butanediol dehydrogenase / diacetyl reductase: L3V59_22395, L3V59_29525; meso-butanediol dehydrogenase / (S,S)-butanediol dehydrogenase / diacetyl reductase: L3V59_10435.
* Prunasin <=> Amygdalin. Prunasin + D-Glucose <=> Amygdalin + H2O (R02985, EC 3.2.1.21). Catalysed by beta-glucosidase: L3V59_14000, L3V59_19710; beta-glucosidase: L3V59_16845.
* (S)-3-Hydroxybutanoyl-CoA <=> Crotonoyl-CoA. (S)-3-Hydroxybutanoyl-CoA <=> Crotonoyl-CoA + H2O (R03026, EC 4.2.1.150, 4.2.1.17). Catalysed by enoyl-CoA hydratase: L3V59_02510; short-chain-enoyl-CoA hydratase: L3V59_28485, L3V59_29805.
* (S)-2-Methylbutanoyl-CoA <=> 2-Methylbut-2-enoyl-CoA. (S)-2-Methylbutanoyl-CoA + Acceptor <=> 2-Methylbut-2-enoyl-CoA + Reduced acceptor (R03172, EC 1.3.8.7). Catalysed by acyl-CoA dehydrogenase: L3V59_09090, L3V59_18835, L3V59_19815, L3V59_30085, L3V59_37665, L3V59_38290, L3V59_39005.
* Links (S)-2-Methylbutanoyl-CoA and CoA. (S)-2-Methylbutanoyl-CoA + Enzyme N6-(dihydrolipoyl)lysine <=> CoA + [Dihydrolipoyllysine-residue (2-methylpropanoyl)transferase] S-(2-methylbutanoyl)dihydrolipoyllysine (R03174, EC 2.3.1.168). Catalysed by 2-oxoisovalerate dehydrogenase E2 component (dihydrolipoyl transacylase): L3V59_06675.
* (R)-3-(4-Hydroxyphenyl)lactate <=> 3-(4-Hydroxyphenyl)pyruvate. (R)-3-(4-Hydroxyphenyl)lactate + NAD+ <=> 3-(4-Hydroxyphenyl)pyruvate + NADH + H+ (R03337, EC 1.1.1.237). Catalysed by hydroxycarboxylate dehydrogenase B: L3V59_24980.
* (R)-3-(4-Hydroxyphenyl)lactate <=> 3-(4-Hydroxyphenyl)pyruvate. (R)-3-(4-Hydroxyphenyl)lactate + NADP+ <=> 3-(4-Hydroxyphenyl)pyruvate + NADPH + H+ (R03339, EC 1.1.1.237). Catalysed by hydroxycarboxylate dehydrogenase B: L3V59_24980.
* (S,S)-Butane-2,3-diol <=> (S)-Acetoin. (S,S)-Butane-2,3-diol + NAD+ <=> (S)-Acetoin + NADH + H+ (R03707, EC 1.1.1.76). Catalysed by meso-butanediol dehydrogenase / (S,S)-butanediol dehydrogenase / diacetyl reductase: L3V59_10435.
* 5-Phosphoribosylamine <=> 5'-Phosphoribosylglycinamide. ATP + 5-Phosphoribosylamine + Glycine <=> ADP + Orthophosphate + 5'-Phosphoribosylglycinamide (R04144, EC 6.3.4.13). Catalysed by phosphoribosylamine---glycine ligase: purD (L3V59_13415).
* 5'-Phosphoribosylglycinamide <=> 5'-Phosphoribosyl-N-formylglycinamide. 10-Formyltetrahydrofolate + 5'-Phosphoribosylglycinamide <=> Tetrahydrofolate + 5'-Phosphoribosyl-N-formylglycinamide (R04325, EC 2.1.2.2). Catalysed by phosphoribosylglycinamide formyltransferase 1: purN (L3V59_14505).
* 2-(Formamido)-N1-(5'-phosphoribosyl)acetamidine <=> Aminoimidazole ribotide. ATP + 2-(Formamido)-N1-(5'-phosphoribosyl)acetamidine <=> ADP + Orthophosphate + Aminoimidazole ribotide (R04208, EC 6.3.3.1). Catalysed by phosphoribosylformylglycinamidine cyclo-ligase: purM (L3V59_03665).
* Aminoimidazole ribotide <=> 5-Carboxyamino-1-(5-phospho-D-ribosyl)imidazole. ATP + Aminoimidazole ribotide + HCO3- <=> ADP + Orthophosphate + 5-Carboxyamino-1-(5-phospho-D-ribosyl)imidazole (R07404, EC 6.3.4.18). Catalysed by 5-(carboxyamino)imidazole ribonucleotide synthase: L3V59_15070.
* 5-Carboxyamino-1-(5-phospho-D-ribosyl)imidazole <=> 1-(5-Phospho-D-ribosyl)-5-amino-4-imidazolecarboxylate (R07405, EC 5.4.99.18). Catalysed by 5-(carboxyamino)imidazole ribonucleotide mutase: purE (L3V59_15075).
* 1-(5-Phospho-D-ribosyl)-5-amino-4-imidazolecarboxylate <=> 1-(5'-Phosphoribosyl)-5-amino-4-(N-succinocarboxamide)-imidazole. ATP + 1-(5-Phospho-D-ribosyl)-5-amino-4-imidazolecarboxylate + L-Aspartate <=> ADP + Orthophosphate + 1-(5'-Phosphoribosyl)-5-amino-4-(N-succinocarboxamide)-imidazole (R04591, EC 6.3.2.6). Catalysed by phosphoribosylaminoimidazole-succinocarboxamide synthase: L3V59_15080.
* 1-(5'-Phosphoribosyl)-5-amino-4-(N-succinocarboxamide)-imidazole <=> 1-(5'-Phosphoribosyl)-5-amino-4-imidazolecarboxamide. 1-(5'-Phosphoribosyl)-5-amino-4-(N-succinocarboxamide)-imidazole <=> Fumarate + 1-(5'-Phosphoribosyl)-5-amino-4-imidazolecarboxamide (R04559, EC 4.3.2.2). Catalysed by adenylosuccinate lyase: purB (L3V59_03160).
* 1-(5'-Phosphoribosyl)-5-amino-4-imidazolecarboxamide <=> 1-(5'-Phosphoribosyl)-5-formamido-4-imidazolecarboxamide. 10-Formyltetrahydrofolate + 1-(5'-Phosphoribosyl)-5-amino-4-imidazolecarboxamide <=> Tetrahydrofolate + 1-(5'-Phosphoribosyl)-5-formamido-4-imidazolecarboxamide (R04560, EC 2.1.2.3). Catalysed by phosphoribosylaminoimidazolecarboxamide formyltransferase / IMP cyclohydrolase: purH.
* 5'-Phosphoribosylglycinamide <=> 5'-Phosphoribosyl-N-formylglycinamide. Formate + ATP + 5'-Phosphoribosylglycinamide <=> ADP + Orthophosphate + 5'-Phosphoribosyl-N-formylglycinamide (R06974, EC 6.3.1.21). Catalysed by phosphoribosylglycinamide formyltransferase 2: purT (L3V59_13545).
* (2S,3S)-3-Hydroxy-2-methylbutanoyl-CoA <=> 2-Methylbut-2-enoyl-CoA. (2S,3S)-3-Hydroxy-2-methylbutanoyl-CoA <=> 2-Methylbut-2-enoyl-CoA + H2O (R04204, EC 4.2.1.17). Catalysed by enoyl-CoA hydratase: L3V59_02510.
* 2-Octaprenyl-6-methoxy-1,4-benzoquinone <=> 2-Octaprenyl-3-methyl-6-methoxy-1,4-benzoquinone. 2-Octaprenyl-6-methoxy-1,4-benzoquinone + S-Adenosyl-L-methionine <=> 2-Octaprenyl-3-methyl-6-methoxy-1,4-benzoquinone + S-Adenosyl-L-homocysteine (R04990). Catalysed by demethylmenaquinone methyltransferase / 2-methoxy-6-polyprenyl-1,4-benzoquinol methylase: ubiE.
* Ethanol <=> Acetaldehyde. Ethanol + 2 Ferricytochrome c <=> 2 Ferrocytochrome c + Acetaldehyde + 2 H+ (R05198, EC 1.1.2.8). Catalysed by alcohol dehydrogenase (cytochrome c): L3V59_26520.
* 2-Octaprenyl-3-methyl-5-hydroxy-6-methoxy-1,4-benzoquinone <=> Ubiquinone-8. 2-Octaprenyl-3-methyl-5-hydroxy-6-methoxy-1,4-benzoquinone + S-Adenosyl-L-methionine <=> Ubiquinone-8 + S-Adenosyl-L-homocysteine (R05614, EC 2.1.1.64). Catalysed by 2-polyprenyl-6-hydroxyphenyl methylase / 3-demethylubiquinone-9 3-methyltransferase: ubiG.
* Diplopterol <=> Squalene. Squalene + H2O <=> Diplopterol (R07323, EC 4.2.1.129). Catalysed by squalene-hopene/tetraprenyl-beta-curcumene cyclase: shc (L3V59_29250), shc (L3V59_39335).
* Ethanol <=> Acetaldehyde. Ethanol + Ubiquinone <=> Acetaldehyde + Ubiquinol (R09479, EC 1.1.5.5). Catalysed by alcohol dehydrogenase (quinone), cytochrome c subunit: L3V59_19915, L3V59_20910.
* meso-2,3-Butanediol <=> (S)-Acetoin. meso-2,3-Butanediol + NAD+ <=> (S)-Acetoin + NADH + H+ (R10504, EC 1.1.1.-). Catalysed by (R,R)-butanediol dehydrogenase / meso-butanediol dehydrogenase / diacetyl reductase: L3V59_22395, L3V59_29525.
* meso-2,3-Butanediol <=> (R)-Acetoin. meso-2,3-Butanediol + NAD+ <=> (R)-Acetoin + NADH + H+ (R10505, EC 1.1.1.-). Catalysed by meso-butanediol dehydrogenase / (S,S)-butanediol dehydrogenase / diacetyl reductase: L3V59_10435.
* UDP-glucose <=> D-Glucose 1-phosphate. UTP + D-Glucose 1-phosphate <=> Diphosphate + UDP-glucose (R00289, EC 2.7.7.9). Catalysed by UTP--glucose-1-phosphate uridylyltransferase: galU (L3V59_03735), galU (L3V59_07850), galU (L3V59_34860).
* D-Fructose <=> D-Fructose 6-phosphate. ATP + D-Fructose <=> ADP + D-Fructose 6-phosphate (R00760, EC 2.7.1.4). Catalysed by fructokinase: L3V59_08360, L3V59_14935, L3V59_17010.
* UDP-glucose <=> alpha,alpha'-Trehalose 6-phosphate. UDP-glucose + alpha-D-Glucose 6-phosphate <=> UDP + alpha,alpha'-Trehalose 6-phosphate (R02737, EC 2.4.1.15). Catalysed by trehalose 6-phosphate synthase: otsA (L3V59_06205), otsA (L3V59_13890), otsA (L3V59_21465).
* alpha,alpha'-Trehalose 6-phosphate <=> alpha,alpha-Trehalose. alpha,alpha'-Trehalose 6-phosphate + H2O <=> alpha,alpha-Trehalose + Orthophosphate (R02778, EC 3.1.3.12). Catalysed by trehalose 6-phosphate phosphatase: otsB (L3V59_06200).
* (S)-3-Methyl-2-oxopentanoic acid + Enzyme N6-(lipoyl)lysine <=> [Dihydrolipoyllysine-residue (2-methylpropanoyl)transferase] S-(2-methylbutanoyl)dihydrolipoyllysine + CO2 (R04225, EC 1.2.4.4). Catalysed by 2-oxoisovalerate dehydrogenase E1 component subunit alpha: L3V59_06665; 2-oxoisovalerate dehydrogenase E1 component subunit beta: L3V59_06670.
* Prephytoene diphosphate <=> all-trans-Phytoene + Diphosphate (R07270, EC 2.5.1.32). Catalysed by 15-cis-phytoene synthase: hpnD.
* Enzyme N6-(dihydrolipoyl)lysine + NAD+ <=> Enzyme N6-(lipoyl)lysine + NADH + H+ (R07618, EC 1.8.1.4). Catalysed by dihydrolipoyl dehydrogenase: lpdA.

Other genes on the map
* plsX (L3V59_05575): phosphate acyltransferase PlsX [K03621; EC 2.3.1.274]
* L3V59_14940: L-iditol 2-dehydrogenase [K08261; EC 1.1.99.21, 1.1.99.22]
* L3V59_08960: lysine N(6)-hydroxylase/L-ornithine N(5)-oxygenase family protein [K10531; EC 1.14.13.195, 1.14.13.196]
* aguB (L3V59_08810): N-carbamoylputrescine amidase [K12251; EC 3.5.1.53]
* L3V59_43015: carbon-nitrogen hydrolase family protein [K12251; EC 3.5.1.53]
* L3V59_31265: C45 family peptidase [K19200]

Modules complete in this genome
* Valine/isoleucine biosynthesis, pyruvate => valine / 2-oxobutanoate => isoleucine (M00019)
* Cysteine biosynthesis, serine => cysteine (M00021)
* Shikimate pathway, phosphoenolpyruvate + erythrose-4P => chorismate (M00022)
* Tryptophan biosynthesis, chorismate => tryptophan (M00023)
* Phenylalanine biosynthesis, chorismate => phenylpyruvate => phenylalanine (M00024)
* Riboflavin biosynthesis, plants and bacteria, GTP => riboflavin/FMN/FAD (M00125)
* Histidine biosynthesis, PRPP => histidine (M00026)
* Glyoxylate cycle (M00012)
* Ubiquinone biosynthesis, prokaryotes, chorismate (+ polyprenyl-PP) => ubiquinol (M00117)
* Pantothenate biosynthesis, valine/L-aspartate => pantothenate (M00119)
* Threonine biosynthesis, aspartate => homoserine => threonine (M00018)
* Heme biosynthesis, plants and bacteria, glutamate => heme (M00121)
* Leucine biosynthesis, 2-oxoisovalerate => 2-oxoisocaproate (M00432)
* dTDP-L-Rha biosynthesis, Glc-1P => dTDP-L-Rha (M00793)
